Carter_MODEL (jplfaria/play): Riboflavin metabolism
Organism: an organism or community that the file does not name
11 reactions.
The model file names no subsystems; reactions are grouped by the subsystem or pathway that their identifiers have in BiGG, VMH, KEGG or MetaCyc, so a group may be only a fragment of its pathway.

reaction | equation | compartment | EC | gene rule | PMID
GTP 7,8-8,9-dihydrolase (pyrophosphate-forming) | GTP + 3 H2O <-> Formate + 2,5-Diamino-6-(5'-phosphoribosylamino)-4-pyrimidineone + PPi | c | - | - | -
3,4-Dihydroxy-2-butanone 4-phosphate synthase | D-Ribulose5-phosphate <-> 3-4-dihydroxy-2-butanone4-phosphate + Formate | c | - | - | -
6,7-Dimethyl-8-(1-D-ribityl)lumazine:6,7-dimethyl-8-(1-D-ribityl) | 4--1-D-Ribitylamino-5-aminouracil + 3-4-dihydroxy-2-butanone4-phosphate <-> 6-7-Dimethyl-8--1-D-ribityllumazine + 2 H2O + Phosphate | c | - | - | -
6,7-Dimethyl-8-(1-D-ribityl)lumazine:6,7-dimethyl-8-(1-D-ribityl) | 2 6-7-Dimethyl-8--1-D-ribityllumazine <-> Riboflavin + 4--1-D-Ribitylamino-5-aminouracil | c | - | - | -
ATP:riboflavin 5'-phosphotransferase | ATP + Riboflavin <-> ADP + FMN | c | - | - | -
ATP:FMN adenylyltransferase | ATP + FMN <-> PPi + FAD | c | - | - | -
Riboflavin-5-phosphate phosphohydrolase (acid optimum) | FMN + H2O <-> Riboflavin + Phosphate | c | - | - | -
pyrimidine phosphatase | 5-Amino-6--5-phosphoribitylaminouracil + H2O <-> 4--1-D-Ribitylamino-5-aminouracil + Phosphate | c | - | - | -
2,5-Diamino-6-hydroxy-4-(5-phosphoribosylamino)-pyrimidine | 2,5-Diamino-6-(5'-phosphoribosylamino)-4-pyrimidineone + H2O <-> 5-Amino-6--5-phosphoribosylaminouracil + NH3 | c | - | - | -
5-amino-6-(5-phosphoribitylamino)uracil:NADP+ 1'-oxidoreductase | 5-Amino-6--5-phosphoribitylaminouracil + NADP <-> 5-Amino-6--5-phosphoribosylaminouracil + NADPH + H+ | c | - | - | -
2,5-diamino-6-ribosylamino-4(3H)-pyrimidinone 5'-phosphate reductase | 2,5-Diamino-6-(5'-phosphoribosylamino)-4-pyrimidineone + NADH + H+ <-> 2,5-diamino-6-ribitylamino-4(3H)-pyrimidinone 5'-phosphate + NAD | c | - | - | -